One subsystem of Prochlorococcus_marinus_subsp._pastoris_str._CCMP1986_SEED_model (yw595/SEED), a genome-scale metabolic model of Prochlorococcus marinus subsp. pastoris str. CCMP1986: 4 reactions and 4 genes.
The model file names no subsystems; reactions are grouped by the subsystem or pathway that their identifiers have in BiGG, VMH, KEGG or MetaCyc, so a group may be only a fragment of its pathway.

- L-Alanine + H+ + Pimeloyl-CoA -> CoA + CO2 + 8-Amino-7-oxononanoate in the cytosol. 6-Carboxyhexanoyl-CoA:L-alanine C-carboxyhexanoyltransferase (EC 2.3.1.47), encoded by peg.1464.
- S-Adenosyl-L-methionine + 8-Amino-7-oxononanoate <-> 7-8-Diaminononanoate + S-Adenosyl-4-methylthio-2-oxobutanoate in the cytosol. S-Adenosyl-L-methionine:8-amino-7-oxononanoate aminotransferase (EC 2.6.1.62), encoded by peg.1468.
- ATP + CO2 + 7-8-Diaminononanoate -> ADP + Phosphate + 3 H+ + Dethiobiotin in the cytosol. 7,8-Diaminononanoate:carbon-dioxide cyclo-ligase (EC 6.3.3.3), encoded by peg.1467.
- PPi + Biotinyl-5-AMP -> ATP + H+ + BIOT in the cytosol. Biotin:CoA ligase (AMP-forming) (EC 6.2.1.11), encoded by peg.430.

Subsystem: Biotin metabolism